Glycerolipid metabolism in Bacteroides clarus (metagenomic species pangenome msp_0063)
Subsystem of Gut microbiome atlas model msp_0063, a genome-scale metabolic model of Bacteroides clarus (metagenomic species pangenome msp_0063). It holds 14 reactions.
The model file names no subsystems; reactions are grouped by the subsystem or pathway that their identifiers have in BiGG, VMH, KEGG or MetaCyc, so a group may be only a fragment of its pathway.

reaction | equation | compartment | EC | gene rule | PMID
Glycerol:NAD+ oxidoreductase | NADH + H+ + D-Glyceraldehyde → NAD + Glycerol | cytosol | 1.1.1.1, 1.1.1.2, 1.1.1.21, 1.1.1.72 | - | -
ATP:glycerol 3-phosphotransferase | ATP + Glycerol → ADP + Glycerol-3-phosphate | cytosol | 2.7.1.30 | - | -
Glycerol-3-phosphate phosphohydrolase | H2O + Glycerol-3-phosphate → Phosphate + H+ + Glycerol | cytosol | 3.1.3.21 | - | -
acyl-CoA:sn-glycerol-3-phosphate 1-O-acyltransferase | Glycerol-3-phosphate + Acyl-CoA → CoA + 1-Acyl-sn-glycerol 3-phosphate | cytosol | 2.3.1.15 | - | -
1-acylglycerol-3-phosphate O-acyltransferase | 1-Acyl-sn-glycerol 3-phosphate + Acyl-CoA → CoA + 1,2-diacyl-sn-glycerol 3-phosphate | cytosol | 2.3.1.51 | - | -
Glycerol:NADP+ oxidoreductase | NADPH + H+ + D-Glyceraldehyde → NADP + Glycerol | cytosol | 1.1.1.1, 1.1.1.2, 1.1.1.21, 1.1.1.72 | - | -
D-Glyceraldehyde:NAD+ oxidoreductase | H2O + NAD + D-Glyceraldehyde → NADH + 2 H+ + Glycerate | cytosol | 1.2.1.3 | - | -
propane-1,3-diol:NAD+ 1-oxidoreductase | NADH + H+ + 3-Hydroxypropanal → NAD + 1,3-Propanediol | cytosol | 1.1.1.202 | - | -
Digalactosyl-diacylglycerol galactohydrolase | H2O + DGDG → Galactose + MGDG | cytosol | 3.2.1.22 | - | -
ATP:1,2-diacylglycerol 3-phosphotransferase | ATP + 1,2-Diacyl-sn-glycerol → ADP + 1,2-diacyl-sn-glycerol 3-phosphate | cytosol | 2.7.1.107 | - | -
1,2-Diacyl-sn-glycerol acylhydrolase | H2O + 1,2-Diacyl-sn-glycerol → Carboxylic acid + H+ + Glyceride | cytosol | 3.1.1.3, 3.1.1.79 | - | -
UDPglucose:1,2-diacylglycerol 3-D-glucosyltransferase | UDP-glucose + 1,2-Diacyl-sn-glycerol ⇌ UDP + Glcbeta1->3acyl2Gro | cytosol | 2.4.1.157 | - | -
Diglucosyl diacylglycerol synthase | UDP-glucose + Glcbeta1->3acyl2Gro ⇌ UDP + Diglucosyl-diacylglycerol | cytosol | 2.4.1.- | - | -
Phosphatidylglycerol:membrane-derived-oligosaccharide-D-glucose | Phosphatidylglycerol + Diglucosyl-diacylglycerol ⇌ 1,2-Diacyl-sn-glycerol + Glycerophosphoglycoglycerolipid | cytosol | 2.7.8.20 | - | -